Model Exported from COBRA Toolbox (Chao-NNU/Pan-genome-sacle-metabolic-model-of-Aspergillus): Reactions with no subsystem (part 4 of 7)
Organism: Aspergillus fumigatus
1226 reactions and 537 genes.

reaction | equation | compartment | EC | gene rule | PMID
UF01125_C: 5-phosphoribosylamine:diphosphate phospho-D-ribosyltransferase (glutamate-amidating) (2.4.2.14) | L-glutamine zwitterion + H2O + 5-O-phosphonato-alpha-D-ribofuranosyl diphosphate(5-) -> L-glutamate + diphosphate(3-) + 5-phospho-beta-D-ribosylaminium(1-) | cytosol | 2.4.2.14 | KAH2058472.1 | -
UF02374_C: 5-Phospho-D-ribosylamine:glycine ligase (ADP-forming) (6.3.4.13) | ATP(4-) + glycine zwitterion + 5-phospho-beta-D-ribosylaminium(1-) -> ADP(3-) + N(1)-(5-phospho-D-ribosyl)glycinamide(1-) + H+ + phosphate | cytosol | 6.3.4.13 | KAH2045600.1 | -
UF01126_C: 1-(5-phospho-D-ribosyl)-ATP:diphosphate phospho-D-ribosyl-transferase (2.4.2.17) | ATP(4-) + 5-O-phosphonato-alpha-D-ribofuranosyl diphosphate(5-) -> diphosphate(3-) + 1-(5-phospho-beta-D-ribosyl)-ATP(6-) | cytosol | 2.4.2.17 | KAH2044547.1 | -
UF01834_C: Phosphoribosyl-ATP pyrophosphohydrolase (3.6.1.31) | H2O + 1-(5-phospho-beta-D-ribosyl)-ATP(6-) -> H+ + diphosphate(3-) + 1-(5-phosphonato-beta-D-ribosyl)-5'-AMP(4-) | cytosol | 3.6.1.31 | KAH2053235.1 | -
UF01799_C: 1-(5-phospho-D-ribosyl)-AMP 1.6-hydrolase (3.5.4.19) | H2O + 1-(5-phosphonato-beta-D-ribosyl)-5'-AMP(4-) -> 1-(5-phospho-beta-D-ribosyl)-5-[(5-phospho-beta-D-ribosylamino)methylideneamino]imidazole-4-carboxamide(4-) | cytosol | 3.5.4.19 | KAH2053235.1 | -
UF02165_C: N-(5'-phospho-D-ribosylformimino)-5-amino-1- (5''-phospho-D-ribosyl)-4-imidazolecarboxamide ketol-isomerase (5.3.1.16) | 1-(5-phospho-beta-D-ribosyl)-5-[(5-phospho-beta-D-ribosylamino)methylideneamino]imidazole-4-carboxamide(4-) -> 5-[(5-phospho-1-deoxy-D-ribulos-1-ylimino)methylamino]-1-(5-phospho-beta-D-ribosyl)imidazole-4-carboxamide(4-) | cytosol | 5.3.1.16 | KAH2043663.1 | -
UF01113_C: (2.4.2.-|4.1.3.-) | L-glutamine zwitterion + 5-[(5-phospho-1-deoxy-D-ribulos-1-ylimino)methylamino]-1-(5-phospho-beta-D-ribosyl)imidazole-4-carboxamide(4-) -> 5-amino-1-(5-phospho-D-ribosyl)imidazole-4-carboxamide(2-) + D-erythro-1-(imidazol-4-yl)glycerol 3-phosphate(2-) + L-glutamate + H+ | cytosol | 2.4.2.-, 4.1.3.- | - | -
UF02087_C: D-erythro-1-(Imidazol-4-yl)glycerol 3-phosphate hydro-lyase (4.2.1.19) | D-erythro-1-(imidazol-4-yl)glycerol 3-phosphate(2-) -> H2O + 3-(imidazol-4-yl)-2-oxopropyl phosphate(2-) | cytosol | 4.2.1.19 | KAH2049501.1 | -
UF01138_C: UMP:diphosphate phospho-D-ribosyltransferase (2.4.2.9) | 5-O-phosphonato-alpha-D-ribofuranosyl diphosphate(5-) + uracil -> diphosphate(3-) + UMP(2-) | cytosol | 2.4.2.9 | KAH2052401.1 | -
UF02377_C: 5-phospho-D-ribose 1-diphosphate:nicotinate ligase (ADP. diphosphate-forming) (6.3.4.21) | ATP(4-) + H2O + nicotinate + 5-O-phosphonato-alpha-D-ribofuranosyl diphosphate(5-) -> ADP(3-) + nicotinate D-ribonucleotide(2-) + phosphate + diphosphate(3-) | cytosol | 6.3.4.21 | KAH2052964.1 | -
UF01642_C: nicotinamide ribonucleotide phosphohydrolase (3.1.3.5) | H2O + nicotinate D-ribonucleotide(2-) -> D-ribosylnicotinate + phosphate | cytosol | 3.1.3.5 | KAH2040815.1 | -
UF01744_C: nicotinate D-ribonucleoside ribohydrolase (3.2.2.3) | H2O + D-ribosylnicotinate <-> H+ + nicotinate + D-ribose | cytosol | 3.2.2.3 | KAH2046836.1 | -
UF01298_C: ATP:D-ribose 5-phosphotransferase (2.7.1.15) | ATP(4-) + D-ribose -> ADP(3-) + H+ + aldehydo-D-ribose 5-phosphate(2-) | cytosol | 2.7.1.15 | KAH2057129.1 | -
UF01606_C: (3.1.3.-) | H2O + aldehydo-D-ribose 5-phosphate(2-) -> phosphate + D-ribose | cytosol | 3.1.3.- | - | -
UF02108_C: uracil hydro-lyase (adding D-ribose 5-phosphate pseudouridine-5'-phosphate-forming) (4.2.1.70) | aldehydo-D-ribose 5-phosphate(2-) + uracil -> H2O + pseudouridine 5'-phosphate(2-) | cytosol | 4.2.1.70, 5.4.99.-, 5.4.99.25, 5.4.99.44, 5.4.99.45 | KAH2046381.1 | -
UF01676_C: pseudouridine-5'-phosphate phosphohydrolase (3.1.3.96) | H2O + pseudouridine 5'-phosphate(2-) -> phosphate + pseudouridine | cytosol | 3.1.3.96 | KAH2039615.1 | -
UF02170_C: D-ribose-5-phosphate aldose-ketose-isomerase (5.3.1.6) | D-ribulose 5-phosphate <-> aldehydo-D-ribose 5-phosphate(2-) | cytosol | 5.3.1.6 | KAH2050603.1 | -
UF02227_C: D-Ribose 1.5-phosphomutase (5.4.2.2|5.4.2.7) | alpha-D-ribose 1-phosphate(2-) <-> aldehydo-D-ribose 5-phosphate(2-) | cytosol | 5.4.2.2, 5.4.2.7 | KAH2045020.1 | -
UF01135_C: GMP:diphosphate 5-phospho-D-ribosyltransferase (2.4.2.7|2.4.2.8|2.4.2.22) | guanine + 5-O-phosphonato-alpha-D-ribofuranosyl diphosphate(5-) -> GMP(2-) + diphosphate(3-) | cytosol | 2.4.2.7, 2.4.2.8, 2.4.2.22 | KAH2038020.1 | -
UF01459_C: ATP:GMP phosphotransferase (2.7.4.8) | ATP(4-) + GMP(2-) -> ADP(3-) + GDP(3-) | cytosol | 2.7.4.8 | KAH2058810.1 | -
UF01469_C: GTP:D-mannose-1-phosphate guanylyltransferase (2.7.7.13) | GTP(4-) + H+ + alpha-D-mannose 1-phosphate(2-) -> GDP-alpha-D-mannose(2-) + diphosphate(3-) | cytosol | 2.7.7.13 | KAH2050699.1 or KAH2054977.1 | -
UF01112_C: GDPmannose:dolichyl-phosphate O-D-mannosyltransferase (2.4.1.83) | dolichyl phosphate + GDP-alpha-D-mannose(2-) -> dolichyl D-mannosyl phosphate + GDP(3-) + 2 H+ | cytosol | 2.4.1.83 | KAH2051473.1 | -
UF01078_C: mannosyl transferase (2.4.1.-) | dolichyl D-mannosyl phosphate + H+ -> dolichyl phosphate + (1->4)-beta-D-mannan | cytosol | 2.4.1.- | - | -
UF02409_C: artificial | 6.1736 (1->4)-beta-D-mannan -> mannan 1 g | cytosol | - | - | -
UF01797_C: GTP 7,8-8,9-dihydrolase(3.5.4.16) | GTP(4-) + H2O -> 7,8-dihydroneopterin 3'-triphosphate(4-) + formate + H+ | cytosol | 3.5.4.16 | KAH2048302.1 | -
UF01616_C: 7,8-dihydroneopterin-3'-triphosphate phosphohydrolase (alkaline optimum) (3.6.1.-) | 7,8-dihydroneopterin 3'-triphosphate(4-) + 3 H2O -> 7,8-dihydroneopterin + 2 H+ + 3 phosphate | cytosol | 3.1.3.1, 3.1.3.54, 3.1.7.6 | KAH2041619.1 or KAH2049858.1 | -
UF01932_C: 7,8-dihydroneopterin glycolaldehyde-lyase [6-(hydroxymethyl)-7,8-dihydropterin-forming] (4.1.2.25) | 7,8-dihydroneopterin -> 2-amino-6-(hydroxymethyl)-7,8-dihydropteridin-4-one + glycolaldehyde | cytosol | 4.1.2.25 | KAH2056625.1 | -
UF01151_C: 6-(hydroxymethyl)-7.8-dihydropterin:4-aminobenzoate 2-amino-4-hydroxydihydropteridine-6-methenyltransferase (2.5.1.15) | 2-amino-6-(hydroxymethyl)-7,8-dihydropteridin-4-one + 4-aminobenzoate -> 7,8-dihydropteroate + H2O | cytosol | 2.5.1.15 | KAH2056625.1 | -
UF01464_C: ATP:6-hydroxymethyl-7.8-dihydropterin 6'-diphosphotransferase (2.7.6.3) | 2-amino-6-(hydroxymethyl)-7,8-dihydropteridin-4-one + ATP(4-) -> (7,8-dihydropterin-6-yl)methyl diphosphate(3-) + AMP(2-) + H+ | cytosol | 2.7.6.3 | KAH2056625.1 | -
UF01152_C: (7.8-dihydropterin-6-yl)methyl diphosphate:4-aminobenzoate 2-amino-4-hydroxy-7.8-dihydropteridine-6-methenyltransferase (2.5.1.15) | (7,8-dihydropterin-6-yl)methyl diphosphate(3-) + 4-aminobenzoate -> 7,8-dihydropteroate + diphosphate(3-) | cytosol | 2.5.1.15 | KAH2056625.1 | -
UF01801_C: GTP 7.8-8.9-dihydrolase (diphosphate-forming) (3.5.4.25) | GTP(4-) + 3 H2O -> 2,5-diamino-4-hydroxy-6-(5-phosphonatoribosylamino)pyrimidine + formate + 2 H+ + diphosphate(3-) | cytosol | 3.5.4.25 | KAH2057395.1 | -
UF01848_C: (3.6.1.5|3.6.5.1|3.6.5.2|3.6.5.3|3.6.5.4|3.6.5.5|3.6.5.6) | GTP(4-) + H2O -> GDP(3-) + H+ + phosphate | cytosol | 3.6.1.5, 3.6.5.1, 3.6.5.2, 3.6.5.3, 3.6.5.4, 3.6.5.5, 3.6.5.6 | KAH2041618.1 | -
UF01856_C: Apyrase(3.6.1.5) | GTP(4-) + 2 H2O -> GMP(2-) + 2 H+ + 2 phosphate | cytosol | 3.6.1.5 | KAH2054863.1 | -
UF02414_C: artificial | 0.716 ATP(4-) + 0.697 CTP(4-) + 0.718 GTP(4-) + H2O + 3.064 H+ + 0.934 UTP(4-) -> 3.064 diphosphate(3-) + RNA 1 g | cytosol | - | - | -
UF01871_C: pyruvate carboxy-lyase (acetaldehyde-forming) (4.1.1.1) | H+ + pyruvate -> acetaldehyde + CO2 | cytosol | 4.1.1.1 | KAH2051537.1 or KAH2040015.1 or KAH2041891.1 | -
UF02387_C: Pyruvate:carbon-dioxide ligase (ADP-forming) (6.4.1.1) | ATP(4-) + hydrogencarbonate + pyruvate -> ADP(3-) + H+ + oxaloacetate(2-) + phosphate | cytosol | 6.4.1.1 | KAH2059072.1 | -
UF01906_C: ATP:oxaloacetate carboxy-lyase (transphosphorylating phosphoenolpyruvate-forming) (4.1.1.49) | ATP(4-) + oxaloacetate(2-) -> ADP(3-) + CO2 + phosphonatoenolpyruvate | cytosol | 4.1.1.49 | KAH2054987.1 | -
UF01949_C: oxaloacetate carboxy-lyase (pyruvate-forming) | H+ + oxaloacetate(2-) -> CO2 + pyruvate | cytosol | 4.1.3.17, 4.1.1.3, 1.1.1.38, 1.1.1.40, 4.1.1.112 | KAH2046397.1 | -
UF01351_C: dATP:cytidine 5'-phosphotransferase (2.7.1.48) | cytidine + dATP(4-) -> CMP(2-) + dADP(3-) + H+ | cytosol | 2.7.1.48 | KAH2045489.1 | -
UF01352_C: ITP:cytidine 5'-phosphotransferase (2.7.1.48) | cytidine + ITP(4-) -> CMP(2-) + H+ + IDP(3-) | cytosol | 2.7.1.48 | KAH2045489.1 | -
UF01355_C: dCTP:cytidine 5'-phosphotransferase (2.7.1.48) | cytidine + dCTP(4-) -> CMP(2-) + dCDP(3-) + H+ | cytosol | 2.7.1.48 | KAH2045489.1 | -
UF01359_C: UTP:cytidine 5'-phosphotransferase (2.7.1.48) | cytidine + UTP(4-) -> CMP(2-) + H+ + UDP(3-) | cytosol | 2.7.1.48 | KAH2045489.1 | -
UF01362_C: dUTP:cytidine 5'-phosphotransferase (2.7.1.48) | cytidine + dUTP(4-) -> CMP(2-) + dUDP(3-) + H+ | cytosol | 2.7.1.48 | KAH2045489.1 | -
UF01363_C: dGTP:cytidine 5'-phosphotransferase (2.7.1.48) | cytidine + dGTP(4-) -> CMP(2-) + dGDP(3-) + H+ | cytosol | 2.7.1.48 | KAH2045489.1 | -
UF01364_C: dTTP:cytidine 5'-phosphotransferase (2.7.1.48) | cytidine + dTTP(4-) -> CMP(2-) + dTDP(3-) + H+ | cytosol | 2.7.1.48 | KAH2045489.1 | -
UF01838_C: dTDP phosphohydrolase (3.6.1.5) | dTDP(3-) + H2O -> dTMP(2-) + H+ + phosphate | cytosol | 3.6.1.5 | KAH2054863.1 | -
UF01471_C: CTP:choline-phosphate cytidylyltransferase (2.7.7.15) | choline phosphate(1-) + CTP(4-) + H+ -> CDP-choline(1-) + diphosphate(3-) | cytosol | 2.7.7.15 | KAH2058764.1 | -
UF01841_C: CDP phosphohydrolase (3.6.1.5) | CTP(4-) + H2O -> CDP(3-) + H+ + phosphate | cytosol | 3.6.1.5 | KAH2054863.1 | -
UF02249_C: glycine:tRNA(Gly) ligase (AMP-forming) (6.1.1.14) | ATP(4-) + glycine zwitterion + TRNA(Gly) -> AMP(2-) + Gly-tRNA(Gly) + diphosphate(3-) | cytosol | 6.1.1.14 | KAH2043687.1 | -
UF00992_c: succinyl-CoA:glycine C-succinyltransferase (decarboxylating) (2.3.1.37) | glycine zwitterion + succinyl-CoA -> 5-amino-4-oxopentanoate + CO2 + coenzyme A(4-) | cytosol | - | KAH2042429.1 | -
UF02092_C: 5-aminolevulinate hydro-lyase (adding 5-aminolevulinate and cyclizing porphobilinogen-forming) (4.2.1.24 | 2 5-amino-4-oxopentanoate + H+ -> 2 H2O + porphobilinogen(1-) | cytosol | 4.2.1.24 | KAH2058819.1 | -
UF01171_C: porphobilinogen:(4-[2-carboxyethyl]-3-[carboxymethyl]pyrrol-2-yl)methyltransferase (hydrolysing) (2.5.1.61) | H2O + 4 porphobilinogen(1-) -> hydroxymethylbilane + 4 ammonium | cytosol | 2.5.1.61 | KAH2037697.1 or KAH2054789.1 | -
UF02111_C: Hydroxymethylbilane hydro-lyase(cyclizing) (4.2.1.75) | hydroxymethylbilane -> H2O + uroporphyrinogen III(8-) | cytosol | 4.2.1.75 | KAH2057604.1 | -
UF00826_C: S-adenosyl-L-methionine:uroporphyrin-III C-methyltransferase (2.1.1.107) | 2 S-adenosyl-L-methionine zwitterion + uroporphyrinogen III(8-) -> 2 S-adenosyl-L-homocysteine zwitterion + dihydrosirohydrochlorin + 4 H+ | cytosol | 2.1.1.107 | KAH2050389.1 | -
UF00816_C: ethanolamine N-methyltransferase (2.1.1.-) | S-adenosyl-L-methionine zwitterion + N-methylethanolamine <-> S-adenosyl-L-homocysteine zwitterion + N,N-dimethylethanolamine + 2 H+ | cytosol | 2.1.1.- | - | -
UF01896_C: Uroporphyrinogen-III carboxy-lyase (4.1.1.37) | 4 H+ + uroporphyrinogen III(8-) -> 4 CO2 + coproporphyrinogen III(4-) | cytosol | 4.1.1.37 | KAH2046879.1 | -
UF00614_C: Coproporphyrinogen:oxygen oxidoreductase(decarboxylating) (1.3.3.3) | coproporphyrinogen III(4-) + 2 H+ + dioxygen -> 2 CO2 + 2 H2O + protoporphyrinogen(2-) | cytosol | 1.3.3.3 | KAH2043216.1 | -
UF00841_C: 5.10-Methylenetetrahydrofolate:dUMP C-methyltransferase (2.1.1.45) | dUMP(2-) + (6R)-5,10-methylenetetrahydrofolate(2-) -> dihydrofolate(2-) + dTMP(2-) | cytosol | 2.1.1.45 | KAH2052092.1 | -
UF02263_C: L-Alanine:tRNA(Ala) ligase (AMP-forming) (6.1.1.7) | L-alanine zwitterion + ATP(4-) + TRNA(Ala) -> Ala-tRNA(Ala) + AMP(2-) + diphosphate(3-) | cytosol | 6.1.1.7 | KAH2038266.1 | -
UF02253_C: L-Glutamine:tRNA(Gln) ligase (AMP-forming) (6.1.1.18) | ATP(4-) + L-glutamine zwitterion + TRNA(Gln) -> AMP(2-) + Gln-tRNA(Gln) + diphosphate(3-) | cytosol | 6.1.1.18 | KAH2044999.1 | -
UF02376_C: UTP:L-glutamine amido-ligase (ADP-forming) (6.3.4.2) | ATP(4-) + L-glutamine zwitterion + H2O + UTP(4-) -> ADP(3-) + CTP(4-) + L-glutamate + 2 H+ + phosphate | cytosol | 6.3.4.2 | KAH2042112.1 | -
UF02383_C: Xanthosine-5'-phosphate:L-glutamine amido-ligase (AMP-forming) (6.3.5.2) | ATP(4-) + L-glutamine zwitterion + H2O + 5'-xanthylate(2-) -> AMP(2-) + L-glutamate + GMP(2-) + 2 H+ + diphosphate(3-) | cytosol | 6.3.5.2 | KAH2055808.1 | -
UF02385_C: L-aspartate:L-glutamine amido-ligase (AMP-forming) (6.3.5.4) | L-aspartate + ATP(4-) + L-glutamine zwitterion + H2O -> AMP(2-) + L-asparagine zwitterion + L-glutamate + H+ + diphosphate(3-) | cytosol | 6.3.5.4 | KAH2058993.1 | -
UF01754_C: L-asparagine amidohydrolase (3.5.1.1|3.5.1.38|3.5.5.4) | L-asparagine zwitterion + H2O -> L-aspartate + ammonium | cytosol | 3.5.1.1, 3.5.1.38, 3.5.5.4 | KAH2057092.1 | -
UF00860_C: carbamoyl-phosphate:L-aspartate carbamoyltransferase (2.1.3.2) | L-aspartate + carbamoyl phosphate(2-) -> N-carbamoyl-L-aspartate(2-) + H+ + phosphate | cytosol | 2.1.3.2 | KAH2056015.1 | -
UF01785_C: (S)-dihydroorotate amidohydrolase (3.5.2.3) | N-carbamoyl-L-aspartate(2-) + H+ <-> (S)-dihydroorotate + H2O | cytosol | 3.5.2.3 | KAH2056351.1 | -
UF00718_C: dihydroorotate dehydrogenase, molecular oxygen can replace fumarate (1.3.98.1) | (S)-dihydroorotate + dioxygen -> hydrogen peroxide + orotate | cytosol | 1.3.98.1 | KAH2047993.1 | -
UF01406_C: ATP:L-aspartate 4-phosphotransferase (2.7.2.4) | L-aspartate + ATP(4-) -> 4-phosphonato-L-aspartic acid(2-) + ADP(3-) | cytosol | 2.7.2.4 | KAH2042787.1 | -
UF01879_C: L-aspartate 1-carboxy-lyase (beta-alanine-forming) (4.1.1.11|4.1.1.15) | L-aspartate + H+ -> beta-alanine zwitterion + CO2 | cytosol | 4.1.1.11, 4.1.1.15 | KAH2051542.1 | -
UF02248_C: L-Aspartate:tRNA(Asp) ligase (AMP-forming) (6.1.1.12|6.1.1.23) | L-aspartate + ATP(4-) + TRNA(Asp) -> AMP(2-) + Asp-tRNA(Asp) + diphosphate(3-) | cytosol | 6.1.1.12, 6.1.1.23 | KAH2058027.1 | -
UF02258_C: L-Asparagine:tRNA(Asn) ligase (AMP-forming) (6.1.1.22) | L-asparagine zwitterion + ATP(4-) + TRNA(Asn) -> AMP(2-) + Asn-tRNA(Asn) + diphosphate(3-) | cytosol | 6.1.1.22 | KAH2045470.1 | -
UF02386_C: HCO3-:L-glutamine amido-ligase (ADP-forming. carbamate-phosphorylating) (6.3.5.5) | 2 ATP(4-) + L-glutamine zwitterion + H2O + hydrogencarbonate -> 2 ADP(3-) + carbamoyl phosphate(2-) + L-glutamate + 2 H+ + phosphate | cytosol | 6.3.5.5 | KAH2056015.1 | -
UF02873_C: incomplete | L-histidine zwitterion + pyridoxal 5'-phosphate(2-) -> 4-amino-2-methyl-5-phosphonatooxymethylpyrimidine(2-) | cytosol | - | - | -
UF01622_C: L-histidinol-phosphate phosphohydrolase (3.1.3.15) | H2O + L-histidinol phosphate(1-) -> L-histidinol(1+) + phosphate | cytosol | 3.1.3.15 | KAH2052115.1 | -
UF01282_C: ATP:D-fructose-6-phosphate 1-phosphotransferase (2.7.1.11) | beta-D-fructofuranose 6-phosphate(2-) + UTP(4-) -> beta-D-fructofuranose 1,6-bisphosphate(4-) + H+ + UDP(3-) | cytosol | 2.7.1.11 | KAH2040804.1 | -
UF01618_C: D-Fructose 1.6-bisphosphate 1-phosphohydrolase (3.1.3.11) | beta-D-fructofuranose 1,6-bisphosphate(4-) + H2O -> beta-D-fructofuranose 6-phosphate(2-) + phosphate | cytosol | 3.1.3.11 | KAH2050717.1 | -
UF01284_C: ATP:D-fructose-6-phosphate 1-phosphotransferase (2.7.1.11) | ATP(4-) + beta-D-fructofuranose 6-phosphate(2-) -> ADP(3-) + beta-D-fructofuranose 1,6-bisphosphate(4-) + H+ | cytosol | 2.7.1.11 | KAH2040804.1 | -
UF02171_C: D-mannose-6-phosphate aldose-ketose-isomerase (5.3.1.8) | beta-D-fructofuranose 6-phosphate(2-) <-> alpha-D-mannose 6-phosphate(2-) | cytosol | 5.3.1.8 | KAH2057397.1 | -
UF02231_C: D-mannose 6-phosphate 1.6-phosphomutase (5.4.2.8) | alpha-D-mannose 6-phosphate(2-) <-> alpha-D-mannose 1-phosphate(2-) | cytosol | 5.4.2.8 | KAH2047602.1 | -
UF01608_C: (3.1.3.-) | H2O + alpha-D-mannose 1-phosphate(2-) -> D-mannose + phosphate | cytosol | 3.1.3.- | - | -
UF01266_C: ATP:D-mannose 6-phosphotransferase (2.7.1.1) | dATP(4-) + D-mannose -> dADP(3-) + H+ + alpha-D-mannose 6-phosphate(2-) | cytosol | 2.7.1.1 | KAH2049279.1 | -
UF01269_C: ITP:D-mannose 6-phosphotransferase (2.7.1.1) | ITP(4-) + D-mannose -> H+ + IDP(3-) + alpha-D-mannose 6-phosphate(2-) | cytosol | 2.7.1.1 | KAH2049279.1 | -
UF01274_C: ATP:D-mannose 6-phosphotransferase (2.7.1.1|2.7.1.7) | ATP(4-) + D-mannose -> ADP(3-) + H+ + alpha-D-mannose 6-phosphate(2-) | cytosol | 2.7.1.1, 2.7.1.7 | KAH2049279.1 | -
UF01725_C: Epimelibiose galactohydrolase (3.2.1.22) | D-galactopyranose + D-mannose <-> epimelibiose + H2O | cytosol | 3.2.1.22 | KAH2056327.1 or KAH2056330.1 | -
UF02172_C: D-Glucose 6-phosphate ketol-isomerase (5.3.1.9) | alpha-D-glucose 6-phosphate(2-) <-> beta-D-fructofuranose 6-phosphate(2-) | cytosol | 5.3.1.9 | KAH2056620.1 | -
UF01271_C: ITP:D-fructose 6-phosphotransferase (2.7.1.1) | D-fructose + ITP(4-) -> beta-D-fructofuranose 6-phosphate(2-) + H+ + IDP(3-) | cytosol | 2.7.1.1 | KAH2049279.1 | -
UF01273_C: ATP:D-fructose 6-phosphotransferase (2.7.1.1|2.7.1.4) | ATP(4-) + D-fructose -> ADP(3-) + beta-D-fructofuranose 6-phosphate(2-) + H+ | cytosol | 2.7.1.1, 2.7.1.4 | KAH2049279.1 | -
UF01326_C: ATP:D-fructose 1-phosphotransferase (2.7.1.3) | ATP(4-) + D-fructose -> ADP(3-) + D-fructofuranose 1-phosphate(2-) + H+ | cytosol | 2.7.1.3 | KAH2057994.1 | -
UF01664_C: (3.1.3.68) | D-fructofuranose 1-phosphate(2-) + H2O -> D-fructose + phosphate | cytosol | 3.1.3.68 | KAH2058650.1 | -
UF02255_C: L-Tryptophan -tRNA(Trp) ligase (AMP-forming) (6.1.1.2) | ATP(4-) + TRNA(Trp) + L-tryptophan zwitterion -> AMP(2-) + diphosphate(3-) + Trp-tRNA(Trp) | cytosol | 6.1.1.2 | KAH2038183.1 | -
UF01951_C: chorismate pyruvate-lyase (amino-accepting anthranilate-forming) (4.1.3.27) | chorismate(2-) + ammonium -> anthranilate + H2O + H+ + pyruvate | cytosol | 4.1.3.27 | KAH2057416.1 | -
UF02235_C: Chorismate pyruvatemutase (5.4.99.5) | chorismate(2-) -> (1s,4s)-prephenate(2-) | cytosol | 5.4.99.5 | KAH2046529.1 | -
UF02100_C: prephenate hydro-lyase (decarboxylating phenylpyruvate-forming) (4.2.1.51|4.2.1.91) | H+ + (1s,4s)-prephenate(2-) -> CO2 + H2O + keto-phenylpyruvate | cytosol | 4.2.1.51, 4.2.1.91 | KAH2042779.1 | -
UF00324_C: Phenylpyruvate:oxygen oxidoreductase (hydroxylating.decarboxylating) (1.13.11.27) | dioxygen + keto-phenylpyruvate -> (2-hydroxyphenyl)acetate + CO2 | cytosol | 1.13.11.27 | KAH2047002.1 or KAH2045287.1 | -
UF01954_C: 4-amino-4-deoxychorismate pyruvate-lyase (4.1.3.38) | 4-amino-4-deoxychorismate(1-) -> 4-aminobenzoate + H+ + pyruvate | cytosol | 4.1.3.38 | KAH2038184.1 or KAH2038182.1 | -
UF01354_C: UTP:uridine 5'-phosphotransferase (2.7.1.48) | uridine + UTP(4-) -> H+ + UDP(3-) + UMP(2-) | cytosol | 2.7.1.48 | KAH2045489.1 | -
UF01474_C: UTP:N-acetyl-D-glucosamine-1-phosphate uridylyltransferase (2.7.7.23) | N-acetyl-alpha-D-glucosamine 1-phosphate(2-) + H+ + UTP(4-) -> diphosphate(3-) + UDP-N-acetyl-alpha-D-glucosamine(2-) | cytosol | 2.7.7.23 | KAH2052992.1 | -
UF01102_C: UDP-N-acetyl-D-glucosamine:chitin 4-beta-N-acetylglucosaminyl-transferase (2.4.1.16) | UDP-N-acetyl-alpha-D-glucosamine(2-) -> Chitin monomer + H+ + UDP(3-) | cytosol | 2.4.1.16 | KAH2054350.1 | -
UF01716_C: chitinase (3.2.1.14) | Chitin monomer + H2O -> N-acetyl-D-glucosamine | cytosol | 3.2.1.14 | KAH2041610.1 | -
UF01771_C: Chitin amidohydrolase (3.5.1.41) | Chitin monomer + H2O -> acetate + chitosan + H+ | cytosol | 3.5.1.41 | KAH2050585.1 | -
UF01715_C: (3.2.1.132) | chitosan + H2O -> 2-dehydro-D-gluconate + H+ | cytosol | 3.2.1.132 | KAH2043069.1 or KAH2052693.1 | -
UF02405_C: artificial | 4.9208 Chitin monomer -> chitin 1 g | cytosol | - | - | -
UF01482_C: UTP:D-glucose-1-phosphate uridylyltransferase (2.7.7.9|2.7.7.64) | alpha-D-glucose 1-phosphate(2-) + H+ + UTP(4-) -> diphosphate(3-) + UDP-D-glucose(2-) | cytosol | 2.7.7.9, 2.7.7.64 | KAH2052960.1 | -
UF01093_C: (2.4.1.11) | H2O + UDP-D-glucose(2-) -> Glycogen C6H10O5 + H+ + UDP(3-) | cytosol | 2.4.1.11 | KAH2057134.1 | -
UF01092_C: (2.4.1.1) | Glycogen C6H10O5 + phosphate -> alpha-D-glucose 1-phosphate(2-) | cytosol | 2.4.1.1 | KAH2057433.1 | -
UF02226_C: D-Glucose 1-phosphate 1.6-phosphomutase (5.4.2.2|5.4.2.5) | alpha-D-glucose 6-phosphate(2-) <-> alpha-D-glucose 1-phosphate(2-) | cytosol | 5.4.2.2, 5.4.2.5 | KAH2045020.1 | -
UF01468_C: UDP-glucose:D-galactose-1-phosphate uridylyltransferase (2.7.7.12) | alpha-D-galactose 1-phosphate(2-) + UDP-D-glucose(2-) <-> alpha-D-glucose 1-phosphate(2-) + UDP-alpha-D-galactose(2-) | cytosol | 2.7.7.12 | KAH2042989.1 | -
UF02159_C: UDP-glucose 4-epimerase UDP-D-glucose 4-epimerase (5.1.3.2) | UDP-alpha-D-galactose(2-) <-> UDP-D-glucose(2-) | cytosol | 5.1.3.2, 5.1.3.3 | KAH2056983.1 or KAH2050102.1 | -
UF01094_C: Glycogen synthase (2.4.1.11) | H2O + UDP-D-glucose(2-) -> (1,4-alpha-D-glucosyl)n + H+ + UDP(3-) | cytosol | 2.4.1.11 | KAH2057134.1 | -
UF01104_C: (2.4.1.18) | (1,4-alpha-D-glucosyl)n -> Glycogen C6H10O5 | cytosol | 2.4.1.18 | KAH2047716.1 | -
UF01729_C: (3.2.1.3) | Glycogen C6H10O5 + H2O -> alpha-D-glucose | cytosol | 3.2.1.3 | KAH2046961.1 or KAH2051073.1 | -
UF01272_C: ATP:D-glucose 6-phosphotransferase (2.7.1.1|2.7.1.2) | ATP(4-) + alpha-D-glucose -> ADP(3-) + alpha-D-glucose 6-phosphate(2-) + H+ | cytosol | 2.7.1.1, 2.7.1.2 | KAH2049279.1 | -
UF01101_C: UDPglucose:D-glucose-6-phosphate 1-D-glucosyltransferase (2.4.1.15) | alpha-D-glucose 6-phosphate(2-) + UDP-D-glucose(2-) -> H+ + alpha,alpha-trehalose 6-phosphate(2-) + UDP(3-) | cytosol | 2.4.1.15 | KAH2044349.1 | -
UF01620_C: Trehalose-6-phosphate phosphohydrolase (3.1.3.12) | H2O + alpha,alpha-trehalose 6-phosphate(2-) -> phosphate + alpha,alpha-trehalose | cytosol | 3.1.3.12 | KAH2044349.1 | -
UF01728_C: alpha.alpha-trehalose glucohydrolase (3.2.1.28) | H2O + alpha,alpha-trehalose -> 2 alpha-D-glucose | cytosol | 3.2.1.28 | KAH2055691.1 | -
UF01713_C: glycosidase (3.2.1.-) | H2O + salicin <-> salicyl alcohol + alpha-D-glucose | cytosol | 3.2.1.- | - | -
UF01722_C: (3.2.1.21) | alpha-D-glucose + hydroquinone -> arbutin + H2O | cytosol | 3.2.1.21 | KAH2058489.1 | -
UF02420_C: artificial | 2.9211 alpha,alpha-trehalose -> Trehalose 1 g | cytosol | - | - | -
UF01738_C: alpha.alpha-Trehalose-6-phosphate phosphoglucohydrolase (3.2.1.93) | H2O + alpha,alpha-trehalose 6-phosphate(2-) -> alpha-D-glucose 6-phosphate(2-) + alpha-D-glucose | cytosol | 3.2.1.93 | KAH2042984.1 | -
UF02243_C: 1D-myo-inositol-3-phosphate lyase (isomerizing) (5.5.1.4) | alpha-D-glucose 6-phosphate(2-) -> 1D-myo-inositol 1-phosphate | cytosol | 5.5.1.4 | KAH2051104.1 | -
UF02244_C: 1D-myo-inositol-3-phosphate lyase (isomerizing) (5.5.1.4) | alpha-D-glucose 6-phosphate(2-) -> 1D-myo-inositol 3-phosphate | cytosol | 5.5.1.4 | KAH2051104.1 | -
UF01630_C: 1D-myo-inositol 3-phosphate phosphohydrolase (3.1.3.25) | H2O + 1D-myo-inositol 3-phosphate -> myo-Inositol + phosphate | cytosol | 3.1.3.25 | KAH2054040.1 | -
UF02408_C: artificial | 5.5507 Glycogen C6H10O5 -> glycogen 1 g | cytosol | - | - | -
UF01108_C: UDPglucose:1.3-D-glucan 3-D-glucosyltransferase (2.4.1.34) | UDP-D-glucose(2-) -> (1->3)-beta-D-glucan + H+ + UDP(3-) | cytosol | 2.4.1.34 | KAH2057638.1 | -
UF01734_C: 1.3-D-Glucan glucanohydrolase (3.2.1.58) | (1->3)-beta-D-glucan + H2O -> alpha-D-glucose | cytosol | 3.2.1.58 | KAH2041211.1 | -
UF02407_C: artificial | 6.1736 (1->3)-beta-D-glucan -> (1->3)-beta-D-glucan 1 g | cytosol | - | - | -
UF01843_C: UTP phosphohydrolase (3.6.1.5|3.6.1.39) | H2O + UTP(4-) -> H+ + phosphate + UDP(3-) | cytosol | 3.6.1.5, 3.6.1.39 | KAH2054863.1 | -
UF02406_C: artificial | 0.954 dATP(4-) + 0.636 dCTP(4-) + 0.636 dGTP(4-) + 0.954 dTTP(4-) + H2O + 3.179 H+ -> DNA 1 g + 3.179 diphosphate(3-) | cytosol | - | - | -
UF02251_C: L-Cysteine:tRNA(Cys) ligase (AMP-forming) (6.1.1.16) | ATP(4-) + L-cysteine zwitterion + TRNA(Cys) -> AMP(2-) + Cys-tRNA(Cys) + diphosphate(3-) | cytosol | 6.1.1.16 | KAH2048773.1 | -
UF02260_C: L-Leucine:tRNA(Leu) ligase (AMP-forming) (6.1.1.4) | ATP(4-) + L-leucine zwitterion + TRNA(Leu) -> AMP(2-) + Leu-tRNA(Leu) + diphosphate(3-) | cytosol | 6.1.1.4 | KAH2057619.1 | -
UF02246_C: L-Methionine:tRNAMet ligase (AMP-forming) (6.1.1.10) | ATP(4-) + L-methionine zwitterion + TRNA(Met) -> AMP(2-) + Met-tRNA(Met) + diphosphate(3-) | cytosol | 6.1.1.10 | KAH2058793.1 | -
UF02256_C: L-Phenylalanine:tRNA(Ala) ligase (AMP-forming) (6.1.1.20) | ATP(4-) + L-phenylalanine zwitterion + TRNA(Phe) -> AMP(2-) + Phe-tRNA(Phe) + diphosphate(3-) | cytosol | 6.1.1.20 | KAH2046826.1 | -
UF02247_C: L-Serine:tRNA(Ser) ligase (AMP-forming) (6.1.1.11) | ATP(4-) + L-serine zwitterion + TRNA(Ser) -> AMP(2-) + diphosphate(3-) + Ser-tRNA(Ser) | cytosol | 6.1.1.11 | KAH2048144.1 | -
UF02245_C: L-Tyrosine:tRNA(Tyr) ligase (AMP-forming) (6.1.1.1) | ATP(4-) + TRNA(Tyr) + L-tyrosine zwitterion -> AMP(2-) + diphosphate(3-) + Tyr-tRNA(Tyr) | cytosol | 6.1.1.1 | KAH2059132.1 | -
UF02131_c: L-threonine ammonia-lyase (4.3.1.17|4.3.1.19) | L-threonine zwitterion -> 2-oxobutanoate + ammonium | cytosol | - | KAH2059083.1 | -
UF00719_C: 15-cis-phytoene:acceptor oxidoreductase (1.3.99.28|1.3.99.29|1.3.99.30|1.3.99.31) | 2 ferricytochrome c + 15-cis-phytoene -> 2 ferrocytochrome c + all-trans-phytofluene | cytosol | 1.3.99.28, 1.3.99.29, 1.3.99.30, 1.3.99.31 | - | -
UF00720_C: 15-cis-phytoene:acceptor oxidoreductase (1.3.99.28|1.3.99.29|1.3.99.30|1.3.99.31|1.3.5.5) | 2 ferricytochrome c + all-trans-phytofluene -> 2 ferrocytochrome c + all-trans-zeta-carotene | cytosol | 1.3.99.28, 1.3.99.29, 1.3.99.30, 1.3.99.31, 1.3.5.5 | - | -
UF00440_C: dihydroceramide.ferrocytochrome b5:oxygen oxidoreductase (4.5-dehydrogenating) (1.14.19.17) | ceramide A (C26) + 2 ferrocytochrome b5 + 2 H+ + dioxygen -> ceramide B (C26) + 2 ferricytochrome b5 + H2O | cytosol | 1.14.19.17 | KAH2058997.1 | -
UF01765_C: N-Acylsphingosine amidohydrolase (3.5.1.23) | ceramide B (C26) + H2O -> cerotate + phytosphingosine(1+) | cytosol | 3.5.1.23 | KAH2056744.1 | -
UF01763_C: N-Acylsphingosine amidohydrolase (3.5.1.23) | ceramide A (C26) + H2O -> cerotate + sphinganine(1+) | cytosol | 3.5.1.23 | KAH2056744.1 | -
UF01402_C: ATP:sphingosine 1-phosphotransferase (2.7.1.91) | ATP(4-) + sphingosine(1+) -> ADP(3-) + H+ + sphingosine 1-phosphate(1-) | cytosol | 2.7.1.91 | KAH2058612.1 | -
UF01638_C: (3.1.3.4|3.1.3.-) | H2O + sphingosine 1-phosphate(1-) -> phosphate + sphingosine(1+) | cytosol | 3.1.3.4, 3.1.3.- | KAH2053231.1 | -
UF00445_C: episterol,ferrocytochrome b5:oxygen oxidoreductase 5,6-dehydrogenating (1.14.19.20) | 9xi-episterol + 2 ferrocytochrome b5 + 2 H+ + dioxygen -> 5,7,24(28)-ergostatrienol + 2 ferricytochrome b5 + 2 H2O | cytosol | 1.14.19.20 | KAH2049455.1 or KAH2040073.1 or KAH2056334.1 | -
UF00981_c: sterol O-acyltransferase (2.3.1.26) | acyl-CoA + 9xi-episterol + 2 H+ -> coenzyme A(4-) + episterol ester | cytosol | - | KAH2056784.1 | -
UF01515_c: sterol estarase (3.1.1.13) | episterol ester + H2O -> 9xi-episterol + fatty acid | cytosol | - | KAH2059143.1 | -
UF00983_c: sterol O-acyltransferase (2.3.1.26) | acyl-CoA + fecosterol + 2 H+ -> coenzyme A(4-) + fecosterol ester | cytosol | - | KAH2056784.1 | -
UF01517_c: sterol estarase (3.1.1.13) | fecosterol ester + H2O -> fatty acid + fecosterol | cytosol | - | KAH2059143.1 | -
UF02177_C: (5.3.3.5) | fecosterol -> 9xi-episterol | cytosol | 5.3.3.5 | KAH2042526.1 or KAH2053184.1 | -
UF00986_c: sterol O-acyltransferase (2.3.1.26) | acyl-CoA + 2 H+ + zymosterol -> coenzyme A(4-) + zymosterol ester | cytosol | - | KAH2056784.1 | -
UF01520_c: sterol estarase (3.1.1.13) | H2O + zymosterol ester -> fatty acid + zymosterol | cytosol | - | KAH2059143.1 | -
UF00840_C: S-Adenosyl-L-methionine:zymosterol C-methyltransferase (2.1.1.41) | S-adenosyl-L-methionine zwitterion + zymosterol -> S-adenosyl-L-homocysteine zwitterion + fecosterol + 2 H+ | cytosol | 2.1.1.41 | KAH2043790.1 or KAH2052154.1 | -
UF01035_C: Palmitoyl-CoA:L-serine C-palmitoyltransferase (decarboxylating) (2.3.1.50) | H+ + palmitoyl-CoA(4-) + L-serine zwitterion -> 3-dehydrosphinganinium(1+) + CO2 + coenzyme A(4-) | cytosol | 2.3.1.50 | KAH2054013.1 | -
UF01333_C: ATP:pyridoxal 5'-phosphotransferase (2.7.1.35) | ATP(4-) + pyridoxal -> ADP(3-) + H+ + pyridoxal 5'-phosphate(2-) | cytosol | 2.7.1.35 | KAH2058056.1 | -
UF02091_C: L-serine hydro-lyase (adding homocysteine  L-cystathionine-forming) (4.2.1.22) | L-homocysteine zwitterion + L-serine zwitterion -> L-cystathionine dizwitterion + H2O | cytosol | 4.2.1.22 | KAH2044086.1 | -
UF02143_C: L-cystathionine cysteine-lyase (deaminating 2-oxobutanoate-forming) (4.4.1.1) | L-cystathionine dizwitterion + H2O -> 2-oxobutanoate + L-cysteine zwitterion + ammonium | cytosol | 4.4.1.1 | KAH2057906.1 | -
UF02144_C: L-cysteine hydrogen-sulfide-lyase (deaminating pyruvate-forming) (4.4.1.1) | L-cysteine zwitterion + H2O -> hydrogen sulfide + ammonium + pyruvate | cytosol | 4.4.1.1 | KAH2057906.1 | -
UF02151_C: L-cystathionine L-homocysteine-lyase (deaminating; pyruvate-forming) | L-cystathionine dizwitterion + H2O -> L-homocysteine zwitterion + ammonium + pyruvate | cytosol | 4.4.1.8, 4.4.1.13 | KAH2055801.1 or KAH2052123.1 | -
UF01170_C: ATP:L-methionine S-adenosyltransferase (2.5.1.6) | ATP(4-) + H2O + L-methionine zwitterion -> S-adenosyl-L-methionine zwitterion + phosphate + diphosphate(3-) | cytosol | 2.5.1.6 | KAH2058644.1 | -
UF00836_C: malonyl-[acyl-carrier protein] O-methyltransferase (2.1.1.197) | S-adenosyl-L-methionine zwitterion + malonyl-[acp] -> S-adenosyl-L-homocysteine zwitterion + malonate-methylester-[acp] | cytosol | 2.1.1.197 | - | -
UF01029_C: beta-ketoacyl-[acyl-carrier-protein] synthase I (2.3.1.41) | malonyl-[acp] + malonate-methylester-[acp] -> 3-ketoglutarate-methylester-[acp] + holo-[acp] | cytosol | 2.3.1.41, 2.3.1.85, 2.3.1.86, 2.3.1.179, 2.3.1.- | KAH2045460.1 | -
UF01666_C: 3'-phospho-5'-adenylyl sulfate 3'-phosphohydrolase (3.1.3.7) | H2O + 3'-phosphonato-5'-adenylyl sulfate(4-) -> 5'-adenylyl sulfate(2-) + phosphate | cytosol | 3.1.3.7 | KAH2039862.1 or KAH2052098.1 | -
UF01481_C: APS:ATP adenylyltransferase (2.7.7.53) | 5'-adenylyl sulfate(2-) + ATP(4-) -> P(1),P(4)-bis(5'-adenosyl) tetraphosphate(4-) + sulfate | cytosol | 2.7.7.53 | KAH2057842.1 | -
UF01480_C: ADP:ATP adenylyltransferase (2.7.7.53) | P(1),P(4)-bis(5'-adenosyl) tetraphosphate(4-) + phosphate -> ADP(3-) + ATP(4-) + H+ | cytosol | 2.7.7.53 | KAH2057842.1 | -
UF01114_C: purine-nucleoside phosphorylase (2.4.2.1) | ATP(4-) + 5'-deoxyadenosine + H2O + H+ -> adenine + ADP(3-) + D-5-deoxyribose 1-phosphate | cytosol | 2.4.2.1 | KAH2049440.1 | -
UF02878_C: NoEC | D-5-deoxyribose 1-phosphate <-> D-5-deoxyribulose 1-phosphate | cytosol | - | - | -
UF01319_C: ATP:N-ribosylnicotinamide 5'-phosphotransferase (2.7.1.22) | ATP(4-) + N-ribosylnicotinamide -> ADP(3-) + H+ + NMN(-) | cytosol | 2.7.1.22 | KAH2050754.1 | -
UF01335_C: ATP:(R)-mevalonate 5-phosphotransferase (2.7.1.36) | ATP(4-) + (R)-mevalonate -> (R)-5-phosphonatomevalonate(3-) + ADP(3-) + H+ | cytosol | 2.7.1.36 | KAH2059080.1 | -
UF01416_C: ATP:(R)-5-phosphomevalonate phosphotransferase (2.7.4.2) | (R)-5-phosphonatomevalonate(3-) + ATP(4-) -> (R)-5-diphosphonatomevalonate(4-) + ADP(3-) | cytosol | 2.7.4.2 | KAH2047701.1 | -
UF01893_C: ATP:(R)-5-diphosphomevalonate carboxy-lyase (adding ATP) (4.1.1.33) | (R)-5-diphosphonatomevalonate(4-) + ATP(4-) -> ADP(3-) + CO2 + isopentenyl diphosphate + phosphate | cytosol | 4.1.1.33 | KAH2059017.1 | -
UF01149_C: Dimethylallyl-diphosphate:isopentenyl-diphosphate dimethylallyltranstransferase (2.5.1.1) | dimethylallyl diphosphate + isopentenyl diphosphate -> geranyl diphosphate(3-) + diphosphate(3-) | cytosol | 2.5.1.1 | KAH2057410.1 | -
UF01150_C: Geranyl-diphosphate:isopentenyl-diphosphate geranyltrans-transferase (2.5.1.10) | geranyl diphosphate(3-) + isopentenyl diphosphate -> 2-trans,6-trans-farnesyl diphosphate(3-) + diphosphate(3-) | cytosol | 2.5.1.10 | KAH2057410.1 | -
UF01157_C: trans.trans-Farnesyl-diphosphate:isopentenyl-diphosphate farnesyltranstransferase (2.5.1.29) | 2-trans,6-trans-farnesyl diphosphate(3-) + isopentenyl diphosphate -> geranylgeranyl diphosphate(3-) + diphosphate(3-) | cytosol | 2.5.1.29 | KAH2057410.1 | -
UF01160_C: geranylgeranyl-diphosphate:geranylgeranyl-diphosphate geranylgeranyltransferase (15-cis-phytoene forming) (2.5.1.32) | 2 geranylgeranyl diphosphate(3-) -> 15-cis-phytoene + 2 diphosphate(3-) | cytosol | 2.5.1.32 | - | -
UF02175_C: Isopentenyl-diphosphate delta3-delta2-isomerase (5.3.3.2) | isopentenyl diphosphate <-> dimethylallyl diphosphate | cytosol | 5.3.3.2 | KAH2056030.1 | -
UF01360_C: ATP:uridine 5'-phosphotransferase (2.7.1.48) | ATP(4-) + uridine -> ADP(3-) + H+ + UMP(2-) | cytosol | 2.7.1.48 | KAH2045489.1 | -
UF01378_C: ATP:shikimate 3-phosphotransferase (2.7.1.71) | ATP(4-) + shikimate -> ADP(3-) + 2 H+ + shikimate 5-phosphate(3-) | cytosol | 2.7.1.71 | KAH2057351.1 | -
UF01397_C: ATP:ethanolamine O-phosphotransferase (2.7.1.82) | ATP(4-) + ethanolaminium(1+) -> ADP(3-) + O-phosphonatoethanaminium(1-) + H+ | cytosol | 2.7.1.82 | KAH2044650.1 | -
UF01418_C: ATP:1D-myo-inositol 1-diphosphate 2.3.4.5.6-pentakisphosphate 5-phosphotransferase (2.7.4.21) | ATP(4-) + H+ + 1-diphospho-1D-myo-inositol 2,3,4,5,6-pentakisphosphate(13-) -> ADP(3-) + 1,5-bis(diphospho)-1D-myo-inositol 2,3,4,6-tetrakisphosphate(13-) | cytosol | 2.7.4.21 | KAH2046540.1 | -
UF01849_C: (3.6.1.52) | H2O + 1,5-bis(diphospho)-1D-myo-inositol 2,3,4,6-tetrakisphosphate(13-) -> 2 H+ + phosphate + 1-diphospho-1D-myo-inositol 2,3,4,5,6-pentakisphosphate(13-) | cytosol | 3.6.1.52 | KAH2056064.1 | -
UF01426_C: ATP:dAMP phosphotransferase (2.7.4.3|2.7.4.11) | ATP(4-) + dAMP(2-) -> ADP(3-) + dADP(3-) | cytosol | 2.7.4.3, 2.7.4.11 | KAH2043221.1 or KAH2058107.1 | -
UF02152_C: ATP diphosphate-lyase (cyclizing; 3'.5'-cyclic-AMP-forming) (4.6.1.1) | ATP(4-) -> 3',5'-cyclic AMP(1-) + diphosphate(3-) | cytosol | 4.6.1.1 | KAH2049879.1 | -
UF01700_C: adenosine 3'.5'-phosphate 5'-nucleotidohydrolase (3.1.4.17|3.1.4.53) | 3',5'-cyclic AMP(1-) + H2O -> AMP(2-) + H+ | cytosol | 3.1.4.17, 3.1.4.53 | KAH2046863.1 | -
UF02382_C: Xanthosine-5'-phosphate:ammonia ligase (AMP-forming) (6.3.5.2) | ATP(4-) + ammonium + 5'-xanthylate(2-) -> AMP(2-) + GMP(2-) + 2 H+ + diphosphate(3-) | cytosol | 6.3.5.2 | KAH2055808.1 | -
UF02388_C: acetyl-CoA:carbon-dioxide ligase (ADP-forming) (6.4.1.2) | acetyl-CoA(4-) + ATP(4-) + hydrogencarbonate -> ADP(3-) + H+ + malonyl-CoA(5-) + phosphate | cytosol | 6.4.1.2, 6.3.4.14 | KAH2056531.1 | -
UF01275_C: ATP:D-glucosamine 6-phosphotransferase (2.7.1.1|2.7.1.8) | ATP(4-) + D-glucosamine(1+) -> ADP(3-) + alpha-D-glucosamine 6-phosphate + H+ | cytosol | 2.7.1.1, 2.7.1.8 | KAH2049279.1 | -
UF01332_C: ATP:pyridoxal 5'-phosphotransferase (2.7.1.35) | ATP(4-) + pyridoxaminium(1+) -> ADP(3-) + H+ + pyridoxamine 5'-phosphate(1-) | cytosol | 2.7.1.35 | KAH2058056.1 | -
UF00756_C: Pyridoxamine-5'-phosphate:oxygen oxidoreductase (deaminating) (1.4.3.5) | H2O + dioxygen + pyridoxamine 5'-phosphate(1-) -> hydrogen peroxide + ammonium + pyridoxal 5'-phosphate(2-) | cytosol | 1.4.3.5 | KAH2047704.1 | -